Microbial metabolism in diverse environments - Pirellulimonas nuda (part 1 of 2)
KEGG pathway pnd01120
Organism: Pirellulimonas nuda (Prokaryotes > Bacteria > Planctomycetota > Pirellulimonas)
Derived from the reference map by orthology, which does not show that the pathway is active here.
Class: Pathway map

Pentose phosphate pathway (Pentose phosphate cycle) (module M00004, complete in this genome):
(1) beta-D-Glucose 6-phosphate <=> D-Glucono-1,5-lactone 6-phosphate. beta-D-Glucose 6-phosphate + NADP+ <=> D-Glucono-1,5-lactone 6-phosphate + NADPH + H+ (R02736, EC 1.1.1.363, 1.1.1.49). Catalysed by glucose-6-phosphate 1-dehydrogenase: zwf (Pla175_11530). Alternatively: beta-D-Glucose 6-phosphate + NAD+ <=> D-Glucono-1,5-lactone 6-phosphate + NADH + H+ (R10907, EC 1.1.1.363). Catalysed by glucose-6-phosphate 1-dehydrogenase: zwf.
(2) D-Glucono-1,5-lactone 6-phosphate <=> 6-Phospho-D-gluconate. D-Glucono-1,5-lactone 6-phosphate + H2O <=> 6-Phospho-D-gluconate (R02035, EC 3.1.1.31). Catalysed by 6-phosphogluconolactonase: pgl_1 (Pla175_12730); 6-phosphogluconolactonase: pgl_3 (Pla175_40910).
(3) 6-Phospho-D-gluconate <=> D-Ribulose 5-phosphate. 6-Phospho-D-gluconate + NADP+ <=> D-Ribulose 5-phosphate + CO2 + NADPH + H+ (R01528, EC 1.1.1.44). Catalysed by 6-phosphogluconate dehydrogenase: gndA (Pla175_11550). Alternatively: 6-Phospho-D-gluconate + NAD+ <=> D-Ribulose 5-phosphate + CO2 + NADH + H+ (R10221, EC 1.1.1.343). Catalysed by 6-phosphogluconate dehydrogenase: gndA.
(4) D-Ribulose 5-phosphate <=> D-Xylulose 5-phosphate (R01529, EC 5.1.3.1). Catalysed by ribulose-phosphate 3-epimerase: rpe (Pla175_03590).
(5) From the product of step 3: D-Ribulose 5-phosphate <=> D-Ribose 5-phosphate. D-Ribose 5-phosphate <=> D-Ribulose 5-phosphate (R01056, EC 5.3.1.6). Catalysed by ribose 5-phosphate isomerase B: ywlF (Pla175_40140).
(6) D-Ribose 5-phosphate + D-Xylulose 5-phosphate <=> Sedoheptulose 7-phosphate + D-Glyceraldehyde 3-phosphate. Sedoheptulose 7-phosphate + D-Glyceraldehyde 3-phosphate <=> D-Ribose 5-phosphate + D-Xylulose 5-phosphate (R01641, EC 2.2.1.1). Catalysed by transketolase: tkt (Pla175_20920), dxs_2 (Pla175_38270), fas2 (Pla175_38280).
(7) Sedoheptulose 7-phosphate + D-Glyceraldehyde 3-phosphate <=> D-Erythrose 4-phosphate + D-Fructose 6-phosphate (R08575, EC 2.2.1.2). Catalysed by transaldolase: tal (Pla175_12720).
(8) D-Erythrose 4-phosphate + D-Xylulose 5-phosphate <=> D-Fructose 6-phosphate + D-Glyceraldehyde 3-phosphate. D-Fructose 6-phosphate + D-Glyceraldehyde 3-phosphate <=> D-Erythrose 4-phosphate + D-Xylulose 5-phosphate (R01067, EC 2.2.1.1). Catalysed by transketolase: tkt, dxs_2, fas2.
(9) D-Fructose 6-phosphate <=> alpha-D-Glucose 6-phosphate. alpha-D-Glucose 6-phosphate <=> D-Fructose 6-phosphate (R13199, EC 5.3.1.9). Catalysed by glucose-6-phosphate isomerase: pgi (Pla175_09410).
(10) alpha-D-Glucose 6-phosphate <=> beta-D-Glucose 6-phosphate (R02739, EC 5.3.1.9). Catalysed by glucose-6-phosphate isomerase: pgi.

Assimilatory sulfate reduction, sulfate => H2S (module M00176, complete in this genome):
(1) Sulfate <=> Adenylyl sulfate. ATP + Sulfate <=> Diphosphate + Adenylyl sulfate (R00529, EC 2.7.7.4). Catalysed by bifunctional enzyme CysN/CysC: cysNC_1 (Pla175_24840), cysNC_2 (Pla175_42590); sulfate adenylyltransferase subunit 2: cysD_1 (Pla175_24850), cysD_2 (Pla175_42640).
(2) Adenylyl sulfate <=> 3'-Phosphoadenylyl sulfate. ATP + Adenylyl sulfate <=> ADP + 3'-Phosphoadenylyl sulfate (R00509, EC 2.7.1.25). Catalysed by adenylylsulfate kinase: cysC (Pla175_04400); bifunctional enzyme CysN/CysC: cysNC_1, cysNC_2.
(3) 3'-Phosphoadenylyl sulfate <=> Sulfite. Thioredoxin + 3'-Phosphoadenylyl sulfate <=> Thioredoxin disulfide + Sulfite + Adenosine 3',5'-bisphosphate (R02021, EC 1.8.4.8). Catalysed by phosphoadenosine phosphosulfate reductase: cysH (Pla175_51530).
(4) Sulfite <=> Hydrogen sulfide. Hydrogen sulfide + 3 NADP+ + 3 H2O <=> Sulfite + 3 NADPH + 3 H+ (R00858, EC 1.8.1.2). Catalysed by sulfite reductase (NADPH) flavoprotein alpha-component: cysJ (Pla175_38600). Alternatively: Hydrogen sulfide + 6 Oxidized ferredoxin + 3 H2O <=> Sulfite + 6 Reduced ferredoxin + 6 H+ (R00859, EC 1.8.7.1). Catalysed by sulfite reductase (ferredoxin): sir_2 (Pla175_42510).

Assimilatory nitrate reduction, nitrate => ammonia (module M00531, complete in this genome):
(1) Nitrate <=> Nitrite. Nitrite + Acceptor + H2O <=> Nitrate + Reduced acceptor (R00798, EC 1.7.99.-). Catalysed by assimilatory nitrate reductase catalytic subunit: nasC (Pla175_21900); nitrate reductase (cytochrome): napA (Pla175_31910).
(2) Nitrite <=> Ammonia. Ammonia + 2 H2O + 6 Oxidized ferredoxin <=> Nitrite + 6 Reduced ferredoxin + 6 H+ (R00790, EC 1.7.7.1). Catalysed by ferredoxin-nitrite reductase: sir_1 (Pla175_38590).

Phosphate acetyltransferase-acetate kinase pathway, acetyl-CoA => acetate (module M00579, complete in this genome):
(1) Acetyl-CoA <=> Acetyl phosphate. Acetyl-CoA + Orthophosphate <=> CoA + Acetyl phosphate (R00230, EC 2.3.1.8). Catalysed by putative phosphotransacetylase: pduL (Pla175_40420).
(2) Acetyl phosphate <=> Acetate. ATP + Acetate <=> ADP + Acetyl phosphate (R00315, EC 2.7.2.1). Catalysed by acetate kinase: ackA (Pla175_40390).

CAM (Crassulacean acid metabolism), dark (module M00168, complete in this genome):
(1) Phosphoenolpyruvate + CO2 <=> Oxaloacetate. Orthophosphate + Oxaloacetate <=> H2O + Phosphoenolpyruvate + CO2 (R00345, EC 4.1.1.31). Catalysed by phosphoenolpyruvate carboxylase: ppc (Pla175_46090).
(2) Oxaloacetate <=> (S)-Malate. (S)-Malate + NAD+ <=> Oxaloacetate + NADH + H+ (R00342, EC 1.1.1.37). Catalysed by malate dehydrogenase: mdh (Pla175_17430).

Reductive citrate cycle (Arnon-Buchanan cycle) (module M00173, partly present):
(1) Acetyl-CoA <=> Pyruvate. 2 Reduced ferredoxin + Acetyl-CoA + CO2 + 2 H+ <=> 2 Oxidized ferredoxin + Pyruvate + CoA (R01196, EC 1.2.7.1, 1.2.7.11). Catalysed by 2-oxoglutarate/2-oxoacid ferredoxin oxidoreductase subunit alpha: korA (Pla175_49870); 2-oxoglutarate/2-oxoacid ferredoxin oxidoreductase subunit beta: korB (Pla175_49850); pyruvate-ferredoxin/flavodoxin oxidoreductase: nifJ (Pla175_23330). Alternatively: Pyruvate + CoA + Oxidized flavodoxin <=> Acetyl-CoA + CO2 + Reduced flavodoxin (R10866, EC 1.2.8.1). Catalysed by pyruvate-ferredoxin/flavodoxin oxidoreductase: nifJ.
(2) Pyruvate <=> Phosphoenolpyruvate. ATP + Pyruvate + Orthophosphate <=> AMP + Phosphoenolpyruvate + Diphosphate (R00206, EC 2.7.9.1). Catalysed by pyruvate, orthophosphate dikinase: ppdK (Pla175_44830).
(3) Phosphoenolpyruvate <=> Oxaloacetate. Reaction R00345 (ppc), as in step 1 of module M00168.
(4) Oxaloacetate <=> (S)-Malate. Reaction R00342 (mdh), as in step 2 of module M00168.
(5) (S)-Malate <=> Fumarate. (S)-Malate <=> Fumarate + H2O (R01082, EC 4.2.1.2). Catalysed by fumarate hydratase, class II: fumC (Pla175_00560).
(6) Fumarate <=> Succinate. Quinone + Succinate <=> Hydroquinone + Fumarate (R02164, EC 1.3.5.1). Catalysed by succinate dehydrogenase flavoprotein subunit: frdA (Pla175_49490); succinate dehydrogenase iron-sulfur subunit: frdB (Pla175_49480); succinate dehydrogenase cytochrome b subunit: sdhC (Pla175_49500).
(7) Succinate <=> Succinyl-CoA. ATP + Succinate + CoA <=> ADP + Orthophosphate + Succinyl-CoA (R00405, EC 6.2.1.5). Catalysed by succinyl-CoA synthetase alpha subunit: sucD_1 (Pla175_34210); succinyl-CoA synthetase beta subunit: sucC (Pla175_34190).
(8) Succinyl-CoA <=> 2-Oxoglutarate. 2 Reduced ferredoxin + Succinyl-CoA + CO2 + 2 H+ <=> 2 Oxidized ferredoxin + 2-Oxoglutarate + CoA (R01197, EC 1.2.7.11, 1.2.7.3). Catalysed by 2-oxoglutarate/2-oxoacid ferredoxin oxidoreductase subunit alpha: korA; 2-oxoglutarate/2-oxoacid ferredoxin oxidoreductase subunit beta: korB.
(9) 2-Oxoglutarate <=> Isocitrate. Isocitrate + NADP+ <=> 2-Oxoglutarate + CO2 + NADPH + H+ (R00267, EC 1.1.1.42). Catalysed by isocitrate dehydrogenase: icd (Pla175_36050).
(10) Isocitrate <=> cis-Aconitate. Isocitrate <=> cis-Aconitate + H2O (R01900, EC 4.2.1.3). Catalysed by aconitate hydratase A / 2-methylisocitrate dehydratase: acn (Pla175_14330).
(11) cis-Aconitate <=> Citrate. Citrate <=> cis-Aconitate + H2O (R01325, EC 4.2.1.3). Catalysed by aconitate hydratase A / 2-methylisocitrate dehydratase: acn.
(12) Citrate <=> (3S)-Citryl-CoA. Reaction R01322. No gene is listed for this step.
(13) (3S)-Citryl-CoA <=> Oxaloacetate + Acetyl-CoA. Reaction R00354. No gene is listed for this step.

Reductive pentose phosphate cycle (Calvin cycle) (module M00165, partly present):
(1) CO2 + D-Ribulose 1,5-bisphosphate <=> 3-Phospho-D-glycerate. Reaction R00024. No gene is listed for this step.
(2) 3-Phospho-D-glycerate <=> 3-Phospho-D-glyceroyl phosphate. ATP + 3-Phospho-D-glycerate <=> ADP + 3-Phospho-D-glyceroyl phosphate (R01512, EC 2.7.2.3). Catalysed by phosphoglycerate kinase: pgk_tpi (Pla175_48020).
(3) 3-Phospho-D-glyceroyl phosphate <=> D-Glyceraldehyde 3-phosphate. D-Glyceraldehyde 3-phosphate + Orthophosphate + NAD+ <=> 3-Phospho-D-glyceroyl phosphate + NADH + H+ (R01061, EC 1.2.1.12). Catalysed by glyceraldehyde 3-phosphate dehydrogenase (phosphorylating): gapA (Pla175_00850).
(4) D-Glyceraldehyde 3-phosphate <=> Glycerone phosphate (R01015, EC 5.3.1.1). Catalysed by triosephosphate isomerase (TIM): Pla175_40790.
(5) D-Glyceraldehyde 3-phosphate + Glycerone phosphate <=> D-Fructose 1,6-bisphosphate. D-Fructose 1,6-bisphosphate <=> Glycerone phosphate + D-Glyceraldehyde 3-phosphate (R01068, EC 4.1.2.13). Catalysed by fructose-bisphosphate aldolase, class II: fda (Pla175_06920).
(6) D-Fructose 1,6-bisphosphate <=> D-Fructose 6-phosphate. Reaction R00762. No gene is listed for this step.
(7) D-Fructose 6-phosphate + D-Glyceraldehyde 3-phosphate <=> D-Erythrose 4-phosphate + D-Xylulose 5-phosphate. Reaction R01067 (tkt, dxs_2, fas2), as in step 8 of module M00004.
(8) D-Erythrose 4-phosphate + Glycerone phosphate <=> Sedoheptulose 1,7-bisphosphate. Sedoheptulose 1,7-bisphosphate <=> Glycerone phosphate + D-Erythrose 4-phosphate (R01829, EC 4.1.2.13). Catalysed by fructose-bisphosphate aldolase, class II: fda.
(9) From the product of step 7: D-Erythrose 4-phosphate + D-Fructose 6-phosphate <=> Sedoheptulose 7-phosphate + D-Glyceraldehyde 3-phosphate. Reaction R08575 (tal), as in step 7 of module M00004.
(10) From the product of step 8: Sedoheptulose 1,7-bisphosphate <=> Sedoheptulose 7-phosphate. Reaction R01845. No gene is listed for this step.
(11) Sedoheptulose 7-phosphate + D-Glyceraldehyde 3-phosphate <=> D-Ribose 5-phosphate + D-Xylulose 5-phosphate. Reaction R01641 (tkt, dxs_2, fas2), as in step 6 of module M00004.
(12) D-Ribose 5-phosphate <=> D-Ribulose 5-phosphate. Reaction R01056 (ywlF), as in step 5 of module M00004.
(13) From the product of step 11: D-Xylulose 5-phosphate <=> D-Ribulose 5-phosphate. Reaction R01529 (rpe), as in step 4 of module M00004.
(14) D-Ribulose 5-phosphate <=> D-Ribulose 1,5-bisphosphate. Reaction R01523. No gene is listed for this step.

Formaldehyde assimilation, serine pathway (module M00346, partly present):
(1) Glycine <=> L-Serine. 5,10-Methylenetetrahydrofolate + Glycine + H2O <=> Tetrahydrofolate + L-Serine (R00945, EC 2.1.2.1). Catalysed by glycine hydroxymethyltransferase: glyA (Pla175_05110).
(2) L-Serine <=> Hydroxypyruvate. Reaction R00588. No gene is listed for this step.
(3) Hydroxypyruvate <=> D-Glycerate. Reaction R01388. No gene is listed for this step.
(4) D-Glycerate <=> 2-Phospho-D-glycerate. D-Glycerate + ATP <=> 2-Phospho-D-glycerate + ADP (R08572, EC 2.7.1.165). Catalysed by glycerate 2-kinase: ttuD (Pla175_40150).
(5) 2-Phospho-D-glycerate <=> Phosphoenolpyruvate. 2-Phospho-D-glycerate <=> Phosphoenolpyruvate + H2O (R00658, EC 4.2.1.11). Catalysed by enolase 1/2/3: eno (Pla175_14640).
(6) Phosphoenolpyruvate <=> Oxaloacetate. Reaction R00345 (ppc), as in step 1 of module M00168.
(7) Oxaloacetate <=> (S)-Malate. Reaction R00342 (mdh), as in step 2 of module M00168.
(8) (S)-Malate <=> L-Malyl-CoA. Reaction R01256. No gene is listed for this step.
(9) L-Malyl-CoA <=> Glyoxylate. Reaction R00473. No gene is listed for this step.
(10) Glyoxylate <=> Glycine. Reaction R00588. No gene is listed for this step.

Semi-phosphorylative Entner-Doudoroff pathway, gluconate => glycerate-3P (module M00308, partly present):
(1) D-Gluconic acid <=> 2-Dehydro-3-deoxy-D-gluconate. Reaction R01538. No gene is listed for this step.
(2) 2-Dehydro-3-deoxy-D-gluconate <=> 2-Dehydro-3-deoxy-6-phospho-D-gluconate. ATP + 2-Dehydro-3-deoxy-D-gluconate <=> ADP + 2-Dehydro-3-deoxy-6-phospho-D-gluconate (R01541, EC 2.7.1.45). Catalysed by 2-dehydro-3-deoxygluconokinase: kdgK_2 (Pla175_25830), kdgK_3 (Pla175_47780).
(3) 2-Dehydro-3-deoxy-6-phospho-D-gluconate <=> D-Glyceraldehyde 3-phosphate + Pyruvate (R05605, EC 4.1.2.14). Catalysed by 2-dehydro-3-deoxyphosphogluconate aldolase / (4S)-4-hydroxy-2-oxoglutarate aldolase: eda (Pla175_31500).
(4) D-Glyceraldehyde 3-phosphate <=> 3-Phospho-D-glyceroyl phosphate. Reaction R01061 (gapA), as in step 3 of module M00165.
(5) 3-Phospho-D-glyceroyl phosphate <=> 3-Phospho-D-glycerate. Reaction R01512 (pgk_tpi), as in step 2 of module M00165.

Further reactions:
* Acetyl-CoA <=> Malonyl-CoA. ATP + Acetyl-CoA + HCO3- <=> ADP + Orthophosphate + Malonyl-CoA (R00742, EC 6.4.1.2). Catalysed by acetyl-CoA carboxylase, biotin carboxylase subunit: accC (Pla175_11270); acetyl-CoA carboxylase carboxyl transferase subunit alpha: accA (Pla175_17230); acetyl-CoA carboxylase carboxyl transferase subunit beta: accD (Pla175_03570); acetyl-CoA carboxylase biotin carboxyl carrier protein: accB (Pla175_11280).
* 3-Hydroxypropionyl-CoA <=> Propenoyl-CoA. 3-Hydroxypropionyl-CoA <=> Propenoyl-CoA + H2O (R03045, EC 4.2.1.17). Catalysed by 3-hydroxyacyl-CoA dehydrogenase / enoyl-CoA hydratase / 3-hydroxybutyryl-CoA epimerase / enoyl-CoA isomerase: fadB (Pla175_50240).
* Propenoyl-CoA <=> Propanoyl-CoA. Propanoyl-CoA + NADP+ <=> Propenoyl-CoA + NADPH + H+ (R00919, EC 1.3.1.-). Catalysed by acrylyl-CoA reductase (NADPH): acuI (Pla175_51860).
* Propanoyl-CoA <=> (S)-Methylmalonyl-CoA. ATP + Propanoyl-CoA + HCO3- <=> ADP + Orthophosphate + (S)-Methylmalonyl-CoA (R01859, EC 6.4.1.3). Catalysed by propionyl-CoA carboxylase alpha subunit: accA1 (Pla175_37780); propionyl-CoA carboxylase beta subunit: accD5 (Pla175_37790).
* (S)-Methylmalonyl-CoA <=> (R)-Methylmalonyl-CoA. (R)-Methylmalonyl-CoA <=> (S)-Methylmalonyl-CoA (R02765, EC 5.1.99.1). Catalysed by methylmalonyl-CoA/ethylmalonyl-CoA epimerase: Pla175_37700.
* (R)-Methylmalonyl-CoA <=> Succinyl-CoA (R00833, EC 5.4.99.2). Catalysed by methylmalonyl-CoA mutase: mutA (Pla175_37710), mutB (Pla175_37720).
* Crotonoyl-CoA <=> (S)-3-Hydroxybutanoyl-CoA. (S)-3-Hydroxybutanoyl-CoA <=> Crotonoyl-CoA + H2O (R03026, EC 4.2.1.17). Catalysed by 3-hydroxyacyl-CoA dehydrogenase / enoyl-CoA hydratase / 3-hydroxybutyryl-CoA epimerase / enoyl-CoA isomerase: fadB.
* (S)-3-Hydroxybutanoyl-CoA <=> Acetoacetyl-CoA. (S)-3-Hydroxybutanoyl-CoA + NAD+ <=> Acetoacetyl-CoA + NADH + H+ (R01975, EC 1.1.1.35). Catalysed by 3-hydroxyacyl-CoA dehydrogenase / enoyl-CoA hydratase / 3-hydroxybutyryl-CoA epimerase / enoyl-CoA isomerase: fadB.
* Acetoacetyl-CoA <=> Acetyl-CoA. 2 Acetyl-CoA <=> CoA + Acetoacetyl-CoA (R00238, EC 2.3.1.16). Catalysed by acetyl-CoA acyltransferase: fadA (Pla175_47410).
* 2-Hydroxy-2,4-pentadienoate <=> 4-Hydroxy-2-oxopentanoate. 2-Hydroxy-2,4-pentadienoate + H2O <=> 4-Hydroxy-2-oxopentanoate (R02601, EC 4.2.1.80). Catalysed by 2-keto-4-pentenoate hydratase: mhpD (Pla175_10410).
* (2S)-Ethylmalonyl-CoA <=> (2R)-Ethylmalonyl-CoA (R09979, EC 5.1.99.1). Catalysed by methylmalonyl-CoA/ethylmalonyl-CoA epimerase: Pla175_37700.
* Oxaloacetate + Acetyl-CoA <=> Citrate. Citrate + CoA <=> Acetyl-CoA + H2O + Oxaloacetate (R00351, EC 2.3.3.1). Catalysed by citrate synthase: gltA2 (Pla175_02530).
* Isocitrate <=> Oxalosuccinate. Isocitrate + NADP+ <=> Oxalosuccinate + NADPH + H+ (R01899, EC 1.1.1.42). Catalysed by isocitrate dehydrogenase: icd.
* Oxalosuccinate <=> 2-Oxoglutarate. Oxalosuccinate <=> 2-Oxoglutarate + CO2 (R00268, EC 1.1.1.42). Catalysed by isocitrate dehydrogenase: icd.
* 2-Oxoglutarate <=> L-Glutamate. L-Glutamate + NADP+ + H2O <=> 2-Oxoglutarate + Ammonia + NADPH + H+ (R00248, EC 1.4.1.13, 1.4.1.4). Catalysed by glutamate dehydrogenase (NADP+): gdhA (Pla175_01260); glutamate synthase (NADPH) large chain: gltB_1 (Pla175_00810); glutamate synthase (NADPH) small chain: gltB_2 (Pla175_00830).
* (S)-2-Hydroxyglutarate <=> 2-Oxoglutarate. (S)-2-Hydroxyglutarate + Quinone <=> 2-Oxoglutarate + Hydroquinone (R12217, EC 1.1.5.13). Catalysed by (S)-2-hydroxyglutarate dehydrogenase: lhgO (Pla175_46740).
* L-2-Aminoadipate 6-semialdehyde <=> L-2-Aminoadipate (R13037). Catalysed by L-aminoadipate-semialdehyde dehydrogenase: gabD (Pla175_10590).
* trans-Cinnamate <=> cis-3-(3-Carboxyethenyl)-3,5-cyclohexadiene-1,2-diol. trans-Cinnamate + Oxygen + NADH + H+ <=> cis-3-(3-Carboxyethenyl)-3,5-cyclohexadiene-1,2-diol + NAD+ (R06783, EC 1.14.12.19). Catalysed by 3-phenylpropionate/trans-cinnamate dioxygenase ferredoxin component: nagAb_2 (Pla175_21320).
* Phenylacetic acid <=> Phenylacetyl-CoA. ATP + Phenylacetic acid + CoA <=> AMP + Diphosphate + Phenylacetyl-CoA (R02539, EC 6.2.1.30). Catalysed by phenylacetate-CoA ligase: Pla175_51190.
* 5-Carboxy-2-pentenoyl-CoA <=> (3S)-3-Hydroxyadipyl-CoA. 5-Carboxy-2-pentenoyl-CoA + H2O <=> (3S)-3-Hydroxyadipyl-CoA (R06942, EC 4.2.1.17). Catalysed by 3-hydroxyacyl-CoA dehydrogenase / enoyl-CoA hydratase / 3-hydroxybutyryl-CoA epimerase / enoyl-CoA isomerase: fadB.
* (3S)-3-Hydroxyadipyl-CoA <=> 3-Oxoadipyl-CoA. (3S)-3-Hydroxyadipyl-CoA + NAD+ <=> 3-Oxoadipyl-CoA + NADH + H+ (R06941, EC 1.1.1.35). Catalysed by 3-hydroxyacyl-CoA dehydrogenase / enoyl-CoA hydratase / 3-hydroxybutyryl-CoA epimerase / enoyl-CoA isomerase: fadB.
* 3-Oxoadipyl-CoA <=> Succinyl-CoA. Succinyl-CoA + Acetyl-CoA <=> CoA + 3-Oxoadipyl-CoA (R00829, EC 2.3.1.16). Catalysed by acetyl-CoA acyltransferase: fadA.
* CO2 <=> Formylmethanofuran. Formylmethanofuran + 2 Oxidized ferredoxin + H2O <=> Methanofuran + 2 Reduced ferredoxin + CO2 + 2 H+ (R03015, EC 1.2.7.12). Catalysed by formylmethanofuran dehydrogenase subunit A: fhcA (Pla175_10860); formylmethanofuran dehydrogenase subunit B: fhcB (Pla175_10990); formylmethanofuran dehydrogenase subunit C: fhcC (Pla175_02540).
* Formylmethanofuran <=> 5-Formyl-5,6,7,8-tetrahydromethanopterin. Formylmethanofuran + 5,6,7,8-Tetrahydromethanopterin <=> Methanofuran + 5-Formyl-5,6,7,8-tetrahydromethanopterin (R03390, EC 2.3.1.101). Catalysed by formylmethanofuran--tetrahydromethanopterin N-formyltransferase: fhcD (Pla175_42740).
* 5-Formyl-5,6,7,8-tetrahydromethanopterin <=> 5,10-Methenyltetrahydromethanopterin. 5,10-Methenyltetrahydromethanopterin + H2O <=> 5-Formyl-5,6,7,8-tetrahydromethanopterin + H+ (R03464, EC 3.5.4.27). Catalysed by methenyltetrahydromethanopterin cyclohydrolase: mch (Pla175_40180).
* Acetate <=> Acetyl-CoA. ATP + Acetate + CoA <=> AMP + Diphosphate + Acetyl-CoA (R00235, EC 6.2.1.1). Catalysed by acetyl-CoA synthetase: acsA (Pla175_45780).
* 10-Formyltetrahydrofolate <=> 5,10-Methenyltetrahydrofolate. 5,10-Methenyltetrahydrofolate + H2O <=> 10-Formyltetrahydrofolate + H+ (R01655, EC 3.5.4.9). Catalysed by methylenetetrahydrofolate dehydrogenase (NADP+) / methenyltetrahydrofolate cyclohydrolase: folD (Pla175_42500).
* 5,10-Methenyltetrahydrofolate <=> 5,10-Methylenetetrahydrofolate. 5,10-Methylenetetrahydrofolate + NADP+ <=> 5,10-Methenyltetrahydrofolate + NADPH (R01220, EC 1.5.1.5). Catalysed by methylenetetrahydrofolate/methylenetetrahydromethanopterin dehydrogenase (NADP+): mtdA (Pla175_50930); methylenetetrahydrofolate dehydrogenase (NADP+) / methenyltetrahydrofolate cyclohydrolase: folD.
* 5,10-Methylenetetrahydrofolate <=> 5-Methyltetrahydrofolate. 5-Methyltetrahydrofolate + NAD+ <=> 5,10-Methylenetetrahydrofolate + NADH + H+ (R07168, EC 1.5.1.54). Catalysed by methylenetetrahydrofolate reductase (NADH): metF (Pla175_02440).
* (2R)-O-Phospho-3-sulfolactate <=> (2R)-3-Sulfolactate. (2R)-O-Phospho-3-sulfolactate + H2O <=> (2R)-3-Sulfolactate + Orthophosphate (R05789, EC 3.1.3.71). Catalysed by 2-phosphosulfolactate phosphatase: comB (Pla175_14980).
* (2R)-3-Sulfolactate <=> 3-Sulfopyruvate. (2R)-3-Sulfolactate + NAD+ <=> 3-Sulfopyruvate + NADH + H+ (R07136, EC 1.1.1.37). Catalysed by malate dehydrogenase: mdh.
* D-Galactonate <=> 2-Dehydro-3-deoxy-D-galactonate. D-Galactonate <=> 2-Dehydro-3-deoxy-D-galactonate + H2O (R03033, EC 4.2.1.6). Catalysed by galactonate dehydratase: dgoD (Pla175_40930).
* L-Aspartate <=> 4-Phospho-L-aspartate. ATP + L-Aspartate <=> ADP + 4-Phospho-L-aspartate (R00480, EC 2.7.2.4). Catalysed by aspartate kinase: lysC (Pla175_41080).
* 4-Phospho-L-aspartate <=> L-Aspartate 4-semialdehyde. L-Aspartate 4-semialdehyde + Orthophosphate + NADP+ <=> 4-Phospho-L-aspartate + NADPH + H+ (R02291, EC 1.2.1.11). Catalysed by aspartate-semialdehyde dehydrogenase: asd2 (Pla175_17270).
* L-Ribulose 5-phosphate <=> D-Xylulose 5-phosphate (R05850, EC 5.1.3.4). Catalysed by L-ribulose-5-phosphate 4-epimerase: araD (Pla175_04100).
* 3-Oxopropanoate <=> Acetyl-CoA. 3-Oxopropanoate + CoA + NAD+ <=> Acetyl-CoA + CO2 + NADH + H+ (R00705, EC 1.2.1.18, 1.2.1.27). Catalysed by malonate-semialdehyde dehydrogenase (acetylating) / methylmalonate-semialdehyde dehydrogenase: iolA (Pla175_14250).
* 3-Oxopropanoate <=> Acetyl-CoA. 3-Oxopropanoate + CoA + NADP+ <=> Acetyl-CoA + CO2 + NADPH + H+ (R00706, EC 1.2.1.18). Catalysed by malonate-semialdehyde dehydrogenase (acetylating) / methylmalonate-semialdehyde dehydrogenase: iolA.
* D-Fructose 6-phosphate <=> D-Fructose 1,6-bisphosphate. ATP + D-Fructose 6-phosphate <=> ADP + D-Fructose 1,6-bisphosphate (R00756, EC 2.7.1.11). Catalysed by 6-phosphofructokinase 1: pfp (Pla175_41110); ATP-dependent phosphofructokinase / diphosphate-dependent phosphofructokinase: pfkA (Pla175_11470), pfkA1_1 (Pla175_24080), pfkA1_2 (Pla175_45690).
* Nitrite <=> Ammonia. Ammonia + 2 H2O + 6 Ferricytochrome c <=> Nitrite + 6 Ferrocytochrome c + 6 H+ (R05712, EC 1.7.2.2). Catalysed by nitrite reductase (cytochrome c-552): nrfA (Pla175_03740); cytochrome c nitrite reductase small subunit: nrfH (Pla175_03750).
* Thiosulfate <=> Tetrathionate. 2 Thiosulfate + 2 Ferricytochrome c <=> Tetrathionate + 2 Ferrocytochrome c (R00029, EC 1.8.2.2). Catalysed by thiosulfate dehydrogenase: Pla175_05600.
* (Z)-But-2-ene-1,2,3-tricarboxylate <=> (2S,3R)-3-Hydroxybutane-1,2,3-tricarboxylate. (2S,3R)-3-Hydroxybutane-1,2,3-tricarboxylate <=> (Z)-But-2-ene-1,2,3-tricarboxylate + H2O (R04425, EC 4.2.1.99). Catalysed by aconitate hydratase A / 2-methylisocitrate dehydratase: acn.
* Nitric oxide <=> Nitrous oxide. 2 Nitric oxide + 2 Ferrocytochrome c + 2 H+ <=> Nitrous oxide + 2 Ferricytochrome c + H2O (R00294, EC 1.7.2.5). Catalysed by nitric oxide reductase subunit B: norB (Pla175_31450).
* D-Galacturonate <=> L-Galactonate. L-Galactonate + NADP+ <=> D-Galacturonate + NADPH + H+ (R07676, EC 1.1.1.-). Catalysed by D-galacturonate reductase: ydgJ_1 (Pla175_31750), ydgJ_2 (Pla175_31780), ydgJ_3 (Pla175_38490).
* Acetaldehyde <=> Acetate. Acetaldehyde + NAD+ + H2O <=> Acetate + NADH + H+ (R00710, EC 1.2.1.3). Catalysed by aldehyde dehydrogenase (NAD+): puuC (Pla175_07980).
* Glycolaldehyde <=> Glycolate. Glycolaldehyde + NAD+ + H2O <=> Glycolate + NADH + H+ (R01333, EC 1.2.1.21). Catalysed by lactaldehyde dehydrogenase / glycolaldehyde dehydrogenase: aldA (Pla175_25840).
* Glycolate <=> Glyoxylate. Glycolate + Oxygen <=> Glyoxylate + Hydrogen peroxide (R00475, EC 1.1.3.15). Catalysed by glycolate dehydrogenase FAD-linked subunit: Pla175_18920, Pla175_19060; glycolate dehydrogenase FAD-binding subunit: Pla175_19070; glycolate dehydrogenase iron-sulfur subunit: lutA_2 (Pla175_18930), lutA_3 (Pla175_19080).
* Glycolate <=> Glyoxylate. Glycolate + Acceptor <=> Glyoxylate + Reduced acceptor (R00476, EC 1.1.99.14). Catalysed by glycolate dehydrogenase FAD-linked subunit: Pla175_18920, Pla175_19060; glycolate dehydrogenase FAD-binding subunit: Pla175_19070; glycolate dehydrogenase iron-sulfur subunit: lutA_2, lutA_3.
* (S)-Malate <=> Glyoxylate. (S)-Malate + CoA <=> Acetyl-CoA + H2O + Glyoxylate (R00472, EC 2.3.3.9). Catalysed by malate synthase: glcB_1 (Pla175_19040), glcB_2 (Pla175_19290).
* Pyruvate <=> Phosphoenolpyruvate. ATP + Pyruvate <=> ADP + Phosphoenolpyruvate (R00200, EC 2.7.1.40). Catalysed by pyruvate kinase: pyk (Pla175_06690).
* Phosphonoacetaldehyde <=> Acetaldehyde. Phosphonoacetaldehyde + H2O <=> Acetaldehyde + Orthophosphate (R00747, EC 3.11.1.1). Catalysed by phosphonoacetaldehyde hydrolase: phnX (Pla175_29150).
* Pyruvate <=> Acetyl-CoA. Pyruvate + CoA + NAD+ <=> Acetyl-CoA + CO2 + NADH + H+ (R00209, EC 1.2.1.104). Catalysed by pyruvate dehydrogenase E1 component: aceE (Pla175_00920); dihydrolipoyl dehydrogenase: lpdA (Pla175_00910), lpd3 (Pla175_08850); pyruvate dehydrogenase E2 component (dihydrolipoyllysine-residue acetyltransferase): pdhC (Pla175_00930).
* Oxaloacetate <=> Phosphoenolpyruvate. GTP + Oxaloacetate <=> GDP + Phosphoenolpyruvate + CO2 (R00431, EC 4.1.1.32). Catalysed by phosphoenolpyruvate carboxykinase (GTP): pckG (Pla175_03360).
